One subsystem of AGORA2 Streptococcus sanguinis SK49, a genome-scale metabolic model of Streptococcus sanguinis SK49, version 2.01: 30 reactions and 25 genes.

reaction | equation | compartment | EC | gene rule | PMID
Cobinamide adenyltransferase | ATP + Cobinamide + H+ <-> Adenosyl cobinamide + triphosphate(5-) | cytosol | 2.5.1.17 | - | -
Adenosyl cobinamide kinase | Adenosyl cobinamide + ATP -> Adenosyl cobinamide phosphate + ADP + H+ | cytosol | 2.7.1.156 | HMPREF9380_RS08645 | -
Adenosyl cobinamide phosphate guanyltransferase | Adenosyl cobinamide phosphate + GTP + H+ -> Adenosine-GDP-cobinamide + Diphosphate | cytosol | 2.7.1.156 | 888808.3.439_35.peg | -
Adenosylcobalamin 5-phosphate synthase | Adenosine-GDP-cobinamide + N1-(alpha-D-ribosyl)-5,6-dimethylbenzimidazole -> Adenosylcobalamin + GMP + H+ | cytosol | 3.1.3.73 | 888808.3.440_37.peg | -
Adenosyl cobinamide kinase (GTP) | Adenosyl cobinamide + GTP -> Adenosyl cobinamide phosphate + GDP + H+ | cytosol | 2.7.1.156 | HMPREF9380_RS08645 | -
precorrin-3B C17-methyltransferase | S-Adenosyl-L-methionine + cobalt-precorrin 3 -> S-Adenosyl-L-homocysteine + cobalt-precorrin 4 | cytosol | 2.1.1.131 | 888808.3.421_9.peg or 888808.3.422_9.peg | -
S adenosyl L methionine precorrin 1 C methyltransferase | S-Adenosyl-L-methionine + Precorrin 1 <-> S-Adenosyl-L-homocysteine + dihydrosirohydrochlorin | cytosol | - | HMPREF9380_RS08720 | -
S adenosyl L methionine uroporphyrinogen III C methyltransferase | S-Adenosyl-L-methionine + Uroporphyrinogen III <-> S-Adenosyl-L-homocysteine + H+ + Precorrin 1 | cytosol | - | HMPREF9380_RS08720 | -
precorrin-2 C20-methyltransferase | S-Adenosyl-L-methionine + dihydrosirohydrochlorin -> S-Adenosyl-L-homocysteine + H+ + Precorrin 3 A | cytosol | 2.1.1.130 | 888808.3.426.peg | -
sirohydrochlorin dehydrogenase (NAD) | dihydrosirohydrochlorin + NAD+ -> H+ + NADH + sirohydrochlorin | cytosol | 1.3.1.76, 2.1.1.107 | 888808.3.424_2.peg or 888808.3.433_1.peg | -
sirohydrochlorin cobaltochelatase, irreversible | Co2+ + sirohydrochlorin -> cobalt-precorrin 2 + H+ | cytosol | 4.99.1.3 | 888808.3.425_3.peg | -
sirohydrochlorin ferrochelatase | Fe2+ + sirohydrochlorin -> 3 H+ + Siroheme | cytosol | 2.1.1.107, 1.3.1.76, 4.99.1.4 | HMPREF9380_RS08715 | -
Precorrin-5 C1-methyltransferase, step 2 | S-Adenosyl-L-methionine + Cobalt-precorrin-5b -> S-Adenosyl-L-homocysteine + cobalt-precorrin 6 | cytosol | - | 888808.3.417_13.peg | -
precorrin-6A reductase | cobalt-precorrin 6 + H+ + NADPH -> cobalt-dihydro-precorrin 6 + NADP+ | cytosol | 1.3.1.54 | 888808.3.423_15.peg | -
precorrin-6Y C5,15-methyltransferase (decarboxylating) | 2 S-Adenosyl-L-methionine + cobalt-dihydro-precorrin 6 -> 2 S-Adenosyl-L-homocysteine + CO2 + cobalt-precorrin 8 + H+ | cytosol | 2.1.1.132 | 888808.3.418_21.peg | -
precorrin-8X methylmutase | cobalt-precorrin 8 <-> Cobyrinate | cytosol | 5.4.1.2 | 888808.3.415_24.peg or 888808.3.416_24.peg | -
Cob(II)yrinate a,c-diamide synthase (glutamine-hydrolysing) | 2 ATP + Cobyrinate + 2 L-glutamine + H2O -> 2 ADP + Cob(II)yrinate a,c diamide + 2 L-glutamate + H+ + Diphosphate | cytosol | 6.3.1.- | 888808.3.413_27.peg | -
Oxygen Independent coproporphyrinogen-III oxidase | 2 S-Adenosyl-L-methionine + Coproporphyrinogen III -> 2 CO2 + 2 5-Deoxyadenosine + 2 L-methionine + Protoporphyrinogen IX | cytosol | 1.3.99.22 | - | -
protoporphyrinogen oxidase (anaerobic) | 3 Fumarate + Protoporphyrinogen IX -> Protoporphyrin + 3 Succinate | cytosol | 1.3.3.4 | - | -
cob(I)yrinic acid a,c-diamide adenosyltransferase | ATP + Cob(I)yrinate a,c diamide + H+ -> Adenosyl cobyrinate diamide + triphosphate(5-) | cytosol | 2.5.1.17 | 888808.3.432_31.peg or 888808.3.463_31.peg | -
adenosylcobyric acid synthase (glutamine-hydrolysing) | Adenosyl cobyrinate diamide + 4 ATP + 4 L-glutamine + 4 H2O -> adenosyl-cobyric acid + 4 ADP + 4 L-glutamate + 4 H+ + 4 phosphate | cytosol | 6.3.5.10 | 888808.3.431.peg | -
adenosylcobinamide-phosphate synthase | adenosyl-cobyric acid + D-1-Aminopropan-2-ol O-phosphate + ATP -> Adenosyl cobinamide phosphate + ADP + H+ + phosphate | cytosol | 6.3.1.10 | 888808.3.414_33.peg | -
precorrin-3B C17-methyltransferase | S-Adenosyl-L-methionine + Precorrin 3B -> S-Adenosyl-L-homocysteine + 3 H+ + Precorrin 4 | cytosol | 2.1.1.131 | 888808.3.421_9.peg or 888808.3.422_9.peg | -
precorrin-4 C11-methyltransferase | S-Adenosyl-L-methionine + Precorrin 4 -> S-Adenosyl-L-homocysteine + H+ + Precorrin 5 | cytosol | 2.1.1.133 | 888808.3.420.peg | -
precorrin-6A reductase | H+ + NADPH + Precorrin 6A -> NADP+ + Precorrin 6B | cytosol | 1.3.1.54 | 888808.3.423_15.peg | -
precorrin-6Y C5,15-methyltransferase (decarboxylating) | 2 S-Adenosyl-L-methionine + Precorrin 6B -> 2 S-Adenosyl-L-homocysteine + CO2 + 2 H+ + Precorrin 8 | cytosol | 2.1.1.132 | 888808.3.419_17.peg | -
precorrin-8X methylmutase | H+ + Precorrin 8 -> Hydrogenobyrinate | cytosol | 5.4.1.2 | 888808.3.415_24.peg or 888808.3.416_24.peg | -
Hydrogenobyrinate  <=> Hydrogenobyrinate a,c diamide | 2 ATP + 2 L-glutamine + H2O + Hydrogenobyrinate -> 2 ADP + 2 L-glutamate + H+ + Hydrogenobyrinate a,c diamide + Diphosphate | cytosol | 6.3.5.9, 6.3.5.11 | 888808.3.413_27.peg | -
alpha-ribazole 5-phosphate phosphatase | N1-(5-Phospho-alpha-D-ribosyl)-5,6-dimethylbenzimidazole + H2O -> phosphate + N1-(alpha-D-ribosyl)-5,6-dimethylbenzimidazole | cytosol | 3.1.3.- | HMPREF9380_RS08635 | -
threonine-phosphate decarboxylase | H+ + L-Threonine O-3-phosphate -> D-1-Aminopropan-2-ol O-phosphate + CO2 | cytosol | 4.1.1.81 | 888808.3.460.peg | -

Subsystem: Vitamin B12 metabolism